Valine, leucine and isoleucine degradation in an organism or community that the file does not name
Subsystem of EctoFastaAA_SEED_model (natJimenez/eukaryo_methods), a genome-scale metabolic model of an organism or community that the file does not name. It holds 9 reactions and 4 genes.
The model file names no subsystems; reactions are grouped by the subsystem or pathway that their identifiers have in BiGG, VMH, KEGG or MetaCyc, so a group may be only a fragment of its pathway.

reaction | equation | compartment | EC | gene rule | PMID
rxn19240_c0: Isoleucine transaminase | 2-Oxoglutarate + L-Isoleucine <-> L-Glutamate + 3MOP | cytosol_0 | 2.6.1.42 | CBN77945.1 or CBJ31021.1 or CBN77944.1 or CBN80046.1 | -
rxn19241_c0: branched chain amino acid transaminase | 2-Oxoglutarate + L-Leucine <-> L-Glutamate + 4MOP | cytosol_0 | 2.6.1.42, 2.6.1.6, 2.6.1.67 | CBN80046.1 or CBN77944.1 or CBJ31021.1 or CBN77945.1 | -
rxn19242_c0: Valine transaminase | 2-Oxoglutarate + L-Valine <-> L-Glutamate + 3-Methyl-2-oxobutanoate | cytosol_0 | 2.6.1.42, 2.6.1.6 | CBN77944.1 or CBN80046.1 or CBJ31021.1 or CBN77945.1 | -
rxn19240_d0: Isoleucine transaminase d0 | 2-Oxoglutarate + L-Isoleucine <-> L-Glutamate + 3MOP | stroma_0 | 2.6.1.42 | CBJ31021.1 or CBN77944.1 or CBN80046.1 or CBN77945.1 | -
rxn19241_d0: branched chain amino acid transaminase d0 | 2-Oxoglutarate + L-Leucine <-> L-Glutamate + 4MOP | stroma_0 | 2.6.1.42, 2.6.1.6, 2.6.1.67 | CBN80046.1 or CBN77944.1 or CBJ31021.1 or CBN77945.1 | -
rxn19242_d0: Valine transaminase d0 | 2-Oxoglutarate + L-Valine <-> L-Glutamate + 3-Methyl-2-oxobutanoate | stroma_0 | 2.6.1.42, 2.6.1.6 | CBN80046.1 or CBN77944.1 or CBJ31021.1 or CBN77945.1 | -
rxn19240_m0: Isoleucine transaminase m0 | 2-Oxoglutarate + L-Isoleucine <-> L-Glutamate + 3MOP | mitochondria_0 | 2.6.1.42 | CBJ31021.1 or CBN80046.1 or CBN77944.1 or CBN77945.1 | -
rxn19241_m0: branched chain amino acid transaminase m0 | 2-Oxoglutarate + L-Leucine <-> L-Glutamate + 4MOP | mitochondria_0 | 2.6.1.42, 2.6.1.6, 2.6.1.67 | CBN80046.1 or CBN77944.1 or CBJ31021.1 or CBN77945.1 | -
rxn19242_m0: Valine transaminase m0 | 2-Oxoglutarate + L-Valine <-> L-Glutamate + 3-Methyl-2-oxobutanoate | mitochondria_0 | 2.6.1.42, 2.6.1.6 | CBJ31021.1 or CBN80046.1 or CBN77944.1 or CBN77945.1 | -

Genes: CBN77945.1, CBJ31021.1, CBN77944.1, CBN80046.1